A KEGG organism pathway
Organism: Alloacidobacterium dinghuense (Prokaryotes > Bacteria > Acidobacteriota > Alloacidobacterium) (part 4 of 7)
Projected from a reference pathway through KEGG orthologs, so not all of it need apply to this organism.

[Reaction sequence 60]
4. 2-Dehydro-3-deoxy-D-gluconate <=> 2-Dehydro-3-deoxy-6-phospho-D-gluconate. ATP + 2-Dehydro-3-deoxy-D-gluconate <=> ADP + 2-Dehydro-3-deoxy-6-phospho-D-gluconate (R01541, EC 2.7.1.45). Catalysed by 2-dehydro-3-deoxygluconokinase: H7849_02795.
5. 2-Dehydro-3-deoxy-6-phospho-D-gluconate <=> Pyruvate + D-Glyceraldehyde 3-phosphate. 2-Dehydro-3-deoxy-6-phospho-D-gluconate <=> D-Glyceraldehyde 3-phosphate + Pyruvate (R05605, EC 4.1.2.14). Catalysed by 2-dehydro-3-deoxyphosphogluconate aldolase / (4S)-4-hydroxy-2-oxoglutarate aldolase: eda (H7849_02800).

[Reaction sequence 61 (genes listed for only part of it)]
1. Sedoheptulose 7-phosphate <=> D-glycero-beta-D-manno-Heptose 7-phosphate (R05645, EC 5.3.1.28). Catalysed by D-sedoheptulose 7-phosphate isomerase: H7849_01340, H7849_13275, H7849_21255.
2. D-glycero-beta-D-manno-Heptose 7-phosphate <=> D-glycero-beta-D-manno-Heptose 1,7-bisphosphate. ATP + D-glycero-beta-D-manno-Heptose 7-phosphate <=> ADP + D-glycero-beta-D-manno-Heptose 1,7-bisphosphate (R05646, EC 2.7.1.167). Catalysed by D-beta-D-heptose 7-phosphate kinase / D-beta-D-heptose 1-phosphate adenosyltransferase: hldE (H7849_21250).
3. D-glycero-beta-D-manno-Heptose 1,7-bisphosphate <=> D-glycero-beta-D-manno-Heptose 1-phosphate. D-glycero-beta-D-manno-Heptose 1,7-bisphosphate + H2O <=> D-glycero-beta-D-manno-Heptose 1-phosphate + Orthophosphate (R05647, EC 3.1.3.82). Catalysed by D-glycero-D-manno-heptose 1,7-bisphosphate phosphatase: H7849_01345, H7849_21260.
4. D-glycero-beta-D-manno-Heptose 1-phosphate <=> ADP-D-glycero-beta-D-manno-heptose. ATP + D-glycero-beta-D-manno-Heptose 1-phosphate <=> Diphosphate + ADP-D-glycero-beta-D-manno-heptose (R05644, EC 2.7.7.70). Catalysed by D-beta-D-heptose 7-phosphate kinase / D-beta-D-heptose 1-phosphate adenosyltransferase: hldE.
5. ADP-D-glycero-beta-D-manno-heptose <=> ADP-L-glycero-beta-D-manno-heptose. Reaction R05176. No gene is listed for this step.

[Reaction sequence 62 (genes listed for only part of it)]
1. L-Tyrosine <=> 3-(4-Hydroxyphenyl)pyruvate. L-Tyrosine + 2-Oxoglutarate <=> 3-(4-Hydroxyphenyl)pyruvate + L-Glutamate (R00734, EC 2.6.1.1, 2.6.1.9). Catalysed by aspartate aminotransferase: H7849_01220, H7849_18395; histidinol-phosphate aminotransferase: H7849_04905, H7849_15815, hisC.
2. 3-(4-Hydroxyphenyl)pyruvate <=> Homogentisate. 3-(4-Hydroxyphenyl)pyruvate + Oxygen <=> Homogentisate + CO2 (R02521, EC 1.13.11.27). Catalysed by 4-hydroxyphenylpyruvate dioxygenase: hppD (H7849_14335).
3. Homogentisate <=> 4-Maleylacetoacetate. Homogentisate + Oxygen <=> 4-Maleylacetoacetate (R02519, EC 1.13.11.5). Catalysed by homogentisate 1,2-dioxygenase: H7849_13775.
4. 4-Maleylacetoacetate <=> 4-Fumarylacetoacetate. Reaction R03181. No gene is listed for this step.
5. 4-Fumarylacetoacetate <=> Acetoacetate + Fumarate. Acetoacetate + Fumarate <=> 4-Fumarylacetoacetate + H2O (R01364, EC 3.7.1.2). Catalysed by fumarylacetoacetase: fahA (H7849_13765).

[Reaction sequence 63 (genes listed for only part of it)]
1. GTP <=> (8S)-3',8-Cyclo-7,8-dihydroguanosine 5'-triphosphate. GTP + S-Adenosyl-L-methionine + Reduced acceptor <=> (8S)-3',8-Cyclo-7,8-dihydroguanosine 5'-triphosphate + 5'-Deoxyadenosine + L-Methionine + Acceptor (R09394, EC 4.1.99.22). Catalysed by GTP 3',8-cyclase: moaA (H7849_16945).
2. (8S)-3',8-Cyclo-7,8-dihydroguanosine 5'-triphosphate <=> Precursor Z. (8S)-3',8-Cyclo-7,8-dihydroguanosine 5'-triphosphate + H2O <=> Precursor Z + Diphosphate (R11372, EC 4.6.1.17). Catalysed by cyclic pyranopterin monophosphate synthase: moaC (H7849_05235).
3. Precursor Z <=> Molybdopterin. Precursor Z + 2 Thiocarboxy-[sulfur-carrier protein] <=> Molybdopterin + 2 Sulfur-carrier protein (R09395, EC 2.8.1.12). Catalysed by MoaE-MoaD fusion protein: H7849_06795.
4. Molybdopterin <=> Adenylated molybdopterin. Reaction R09726. No gene is listed for this step.
5. Adenylated molybdopterin <=> Molybdoenzyme molybdenum cofactor. Adenylated molybdopterin + Molybdate <=> Molybdoenzyme molybdenum cofactor + AMP + H2O (R09735, EC 2.10.1.1). Catalysed by molybdopterin molybdotransferase: H7849_05240.

[Reaction sequence 64 (genes listed for only part of it)]
1. AMP <=> IMP. Reaction R00181. No gene is listed for this step.
2. IMP <=> Inosine. Reaction R01126. No gene is listed for this step.
3. From the substrate of step 1: AMP <=> Adenosine. Reaction R00183. No gene is listed for this step.
4. Adenosine <=> Inosine. Adenosine + H2O <=> Inosine + Ammonia (R01560, EC 3.5.4.4). Catalysed by adenosine deaminase: H7849_21635; purine-nucleoside/S-methyl-5'-thioadenosine phosphorylase / adenosine deaminase: pgeF (H7849_02310).
5. Inosine <=> Hypoxanthine. Inosine + Orthophosphate <=> Hypoxanthine + alpha-D-Ribose 1-phosphate (R01863, EC 2.4.2.1). Catalysed by purine-nucleoside phosphorylase: H7849_04810; purine-nucleoside/S-methyl-5'-thioadenosine phosphorylase / adenosine deaminase: pgeF.
6. Hypoxanthine <=> Xanthine. Hypoxanthine + NAD+ + H2O <=> Xanthine + NADH + H+ (R01768, EC 1.17.1.4). Catalysed by xanthine dehydrogenase molybdenum-binding subunit: H7849_04135; xanthine dehydrogenase YagR molybdenum-binding subunit: H7849_24115; xanthine dehydrogenase YagS FAD-binding subunit: H7849_04140, H7849_24110; xanthine dehydrogenase YagT iron-sulfur-binding subunit: H7849_04130, H7849_08125, H7849_24105.
7. Xanthine <=> Urate. Reaction R02103 (H7849_04135, H7849_24115, H7849_04140, H7849_24110, H7849_04130, H7849_08125, H7849_24105), as in step 1 of reaction sequence 54.

[Reaction sequence 65]
1. Chorismate <=> Prephenate (R01715, EC 5.4.99.5). Catalysed by chorismate mutase: pheA (H7849_23725).
2. Prephenate <=> Phenylpyruvate. Prephenate <=> Phenylpyruvate + H2O + CO2 (R01373, EC 4.2.1.51). Catalysed by prephenate dehydratase: pheA (H7849_06735).
3. Phenylpyruvate <=> L-Phenylalanine. L-Phenylalanine + 2-Oxoglutarate <=> Phenylpyruvate + L-Glutamate (R00694, EC 2.6.1.1, 2.6.1.9). Catalysed by aspartate aminotransferase: H7849_01220, H7849_18395; histidinol-phosphate aminotransferase: H7849_04905, H7849_15815, hisC.

[Reaction sequence 66]
1. Dimethylallyl diphosphate + Isopentenyl diphosphate <=> Geranyl diphosphate. Dimethylallyl diphosphate + Isopentenyl diphosphate <=> Diphosphate + Geranyl diphosphate (R01658, EC 2.5.1.1). Catalysed by geranylgeranyl diphosphate synthase, type II: H7849_05060.
2. Geranyl diphosphate + Isopentenyl diphosphate <=> trans,trans-Farnesyl diphosphate. Geranyl diphosphate + Isopentenyl diphosphate <=> Diphosphate + trans,trans-Farnesyl diphosphate (R02003, EC 2.5.1.10). Catalysed by geranylgeranyl diphosphate synthase, type II: H7849_05060.
3. trans,trans-Farnesyl diphosphate + Isopentenyl diphosphate <=> Geranylgeranyl diphosphate. trans,trans-Farnesyl diphosphate + Isopentenyl diphosphate <=> Diphosphate + Geranylgeranyl diphosphate (R02061, EC 2.5.1.29). Catalysed by geranylgeranyl diphosphate synthase, type II: H7849_05060.

[Reaction sequence 67 (genes listed for only part of it)]
1. L-Methionine <=> S-Adenosyl-L-methionine. Orthophosphate + Diphosphate + S-Adenosyl-L-methionine <=> ATP + L-Methionine + H2O (R00177, EC 2.5.1.6). Catalysed by S-adenosylmethionine synthetase: H7849_25325.
2. S-Adenosyl-L-methionine <=> S-Adenosyl-L-homocysteine. S-Adenosyl-L-methionine + DNA cytosine <=> S-Adenosyl-L-homocysteine + 5-Methylcytosine in DNA (R04858, EC 2.1.1.37). Catalysed by DNA (cytosine-5)-methyltransferase 1: H7849_17130.
3. S-Adenosyl-L-homocysteine <=> L-Homocysteine. S-Adenosyl-L-homocysteine + H2O <=> Adenosine + L-Homocysteine (R00192, EC 3.13.2.1). Catalysed by adenosylhomocysteinase: H7849_25305.
4. L-Serine + L-Homocysteine <=> L-Cystathionine. Reaction R01290. No gene is listed for this step.

[Reaction sequence 68 (genes listed for only part of it)]
1. Tetrahydrofolate <=> 5,10-Methylenetetrahydrofolate. Reaction R00945 (H7849_19405), as in step 1 of reaction sequence 51.
2. 5,10-Methylenetetrahydrofolate <=> 5,10-Methenyltetrahydrofolate. 5,10-Methylenetetrahydrofolate + NADP+ <=> 5,10-Methenyltetrahydrofolate + NADPH (R01220, EC 1.5.1.5). Catalysed by methylenetetrahydrofolate dehydrogenase (NADP+) / methenyltetrahydrofolate cyclohydrolase: H7849_19165.
3. 5,10-Methenyltetrahydrofolate <=> 10-Formyltetrahydrofolate. 5,10-Methenyltetrahydrofolate + H2O <=> 10-Formyltetrahydrofolate + H+ (R01655, EC 3.5.4.9). Catalysed by methylenetetrahydrofolate dehydrogenase (NADP+) / methenyltetrahydrofolate cyclohydrolase: H7849_19165.
4. 10-Formyltetrahydrofolate <=> Tetrahydrofolate. Reaction R00943. No gene is listed for this step.

[Reaction sequence 69]
1. Phosphoenolpyruvate <=> Oxaloacetate. Reaction R00345 (H7849_22895), as in step 6 of reaction sequence 51.
2. Oxaloacetate <=> L-Aspartate. L-Aspartate + 2-Oxoglutarate <=> Oxaloacetate + L-Glutamate (R00355, EC 2.6.1.1). Catalysed by aspartate aminotransferase: H7849_01220, H7849_18395.
3. L-Aspartate <=> Oxaloacetate. Reaction R00355 (H7849_01220, H7849_18395), as in step 2 of reaction sequence 69.
4. Oxaloacetate <=> Phosphoenolpyruvate. ATP + Oxaloacetate <=> ADP + Phosphoenolpyruvate + CO2 (R00341, EC 4.1.1.49). Catalysed by phosphoenolpyruvate carboxykinase (ATP): pckA (H7849_16380).

[Reaction sequence 70]
1. Propanoyl-CoA <=> (S)-Methylmalonyl-CoA. ATP + Propanoyl-CoA + HCO3- <=> ADP + Orthophosphate + (S)-Methylmalonyl-CoA (R01859, EC 6.4.1.3). Catalysed by propionyl-CoA carboxylase beta subunit: H7849_19700.
2. (S)-Methylmalonyl-CoA <=> (R)-Methylmalonyl-CoA. (R)-Methylmalonyl-CoA <=> (S)-Methylmalonyl-CoA (R02765, EC 5.1.99.1). Catalysed by methylmalonyl-CoA/ethylmalonyl-CoA epimerase: mce (H7849_01055).
3. (R)-Methylmalonyl-CoA <=> Succinyl-CoA (R00833, EC 5.4.99.2). Catalysed by methylmalonyl-CoA mutase, N-terminal domain: H7849_12375, H7849_25375; methylmalonyl-CoA mutase, C-terminal domain: H7849_12590.

[Reaction sequence 71 (genes listed for only part of it)]
1. Pyruvate <=> (R)-2-Methylmalate. Reaction R07399. No gene is listed for this step.
2. (R)-2-Methylmalate <=> 2-Methylmaleate. (R)-2-Methylmalate <=> 2-Methylmaleate + H2O (R03896, EC 4.2.1.35). Catalysed by 3-isopropylmalate/(R)-2-methylmalate dehydratase large subunit: leuC; 3-isopropylmalate/(R)-2-methylmalate dehydratase small subunit: leuD.
3. 2-Methylmaleate <=> D-erythro-3-Methylmalate. 2-Methylmaleate + H2O <=> D-erythro-3-Methylmalate (R03898, EC 4.2.1.35). Catalysed by 3-isopropylmalate/(R)-2-methylmalate dehydratase large subunit: leuC; 3-isopropylmalate/(R)-2-methylmalate dehydratase small subunit: leuD.
4. D-erythro-3-Methylmalate <=> 2-Oxobutanoate. 2-Oxobutanoate + CO2 + NADH + H+ <=> D-erythro-3-Methylmalate + NAD+ (R00994, EC 1.1.1.85). Catalysed by 3-isopropylmalate dehydrogenase: leuB.

[Reaction sequence 72 (genes listed for only part of it)]
1. Betaine <=> N,N-Dimethylglycine. Reaction R13016. No gene is listed for this step.
2. N,N-Dimethylglycine <=> Sarcosine. Reaction R01564 or R01565 or R13028. No gene is listed for this step.
3. Sarcosine <=> Glycine. Sarcosine + H2O + Oxygen <=> Glycine + Formaldehyde + Hydrogen peroxide (R00610, EC 1.5.3.1). Catalysed by sarcosine oxidase: solA (H7849_18445).
4. Glycine <=> L-Serine. Reaction R00945 (H7849_19405), as in step 1 of reaction sequence 51.
5. L-Serine <=> Pyruvate. L-Serine <=> Pyruvate + Ammonia (R00220, EC 4.3.1.17, 4.3.1.19). Catalysed by L-serine dehydratase: H7849_00020; threonine dehydratase: H7849_00355, H7849_08920, H7849_25740.

[Reaction sequence 73 (genes listed for only part of it)]
1. GMP <=> Guanosine. Reaction R01227. No gene is listed for this step.
2. Guanosine <=> Guanine. Guanosine + Orthophosphate <=> Guanine + alpha-D-Ribose 1-phosphate (R02147, EC 2.4.2.1). Catalysed by purine-nucleoside phosphorylase: H7849_04810; purine-nucleoside/S-methyl-5'-thioadenosine phosphorylase / adenosine deaminase: pgeF.
3. Guanine <=> Xanthine. Guanine + H2O <=> Xanthine + Ammonia (R01676, EC 3.5.4.3). Catalysed by guanine deaminase: H7849_07425.
4. Xanthine <=> Urate. Reaction R02103 (H7849_04135, H7849_24115, H7849_04140, H7849_24110, H7849_04130, H7849_08125, H7849_24105), as in step 1 of reaction sequence 54.

[Reaction sequence 74 (genes listed for only part of it)]
1. 5-(2-Hydroxyethyl)-4-methylthiazole <=> 4-Methyl-5-(2-phosphooxyethyl)thiazole. Reaction R04448. No gene is listed for this step.
2. New starting compound: 4-Amino-5-hydroxymethyl-2-methylpyrimidine <=> 4-Amino-2-methyl-5-(phosphooxymethyl)pyrimidine. ATP + 4-Amino-5-hydroxymethyl-2-methylpyrimidine <=> ADP + 4-Amino-2-methyl-5-(phosphooxymethyl)pyrimidine (R03471, EC 2.7.1.49). Catalysed by hydroxymethylpyrimidine/phosphomethylpyrimidine kinase: thiD.
3. 4-Amino-2-methyl-5-(phosphooxymethyl)pyrimidine <=> 4-Amino-5-hydroxymethyl-2-methylpyrimidine diphosphate. Reaction R04509 (thiD), as in step 7 of reaction sequence 47.
4. 4-Amino-5-hydroxymethyl-2-methylpyrimidine diphosphate + 4-Methyl-5-(2-phosphooxyethyl)thiazole <=> Thiamin monophosphate. 4-Amino-5-hydroxymethyl-2-methylpyrimidine diphosphate + 4-Methyl-5-(2-phosphooxyethyl)thiazole <=> Diphosphate + Thiamin monophosphate (R03223, EC 2.5.1.3). Catalysed by thiamine-phosphate pyrophosphorylase: thiE, H7849_20720.

[Reaction sequence 75 (genes listed for only part of it)]
1. Sedoheptulose 7-phosphate <=> D-glycero-alpha-D-manno-Heptose 7-phosphate (R09769, EC 5.3.1.28). Catalysed by D-sedoheptulose 7-phosphate isomerase: H7849_01340, H7849_13275, H7849_21255.
2. D-glycero-alpha-D-manno-Heptose 7-phosphate <=> D-glycero-alpha-D-manno-Heptose 1,7-bisphosphate. D-glycero-alpha-D-manno-Heptose 7-phosphate + ATP <=> D-glycero-alpha-D-manno-Heptose 1,7-bisphosphate + ADP (R09770, EC 2.7.1.168). Catalysed by D-glycero-alpha-D-manno-heptose-7-phosphate kinase: H7849_01375.
3. D-glycero-alpha-D-manno-Heptose 1,7-bisphosphate <=> D-glycero-alpha-D-manno-Heptose 1-phosphate. D-glycero-alpha-D-manno-Heptose 1,7-bisphosphate + H2O <=> D-glycero-alpha-D-manno-Heptose 1-phosphate + Orthophosphate (R09771, EC 3.1.3.83). Catalysed by D-glycero-D-manno-heptose 1,7-bisphosphate phosphatase: H7849_01345, H7849_21260.
4. D-glycero-alpha-D-manno-Heptose 1-phosphate <=> GDP-D-glycero-alpha-D-manno-heptose. Reaction R09772. No gene is listed for this step.

[Reaction sequence 76 (genes listed for only part of it)]
1. D-Fructose 6-phosphate <=> D-Mannose 6-phosphate. D-Mannose 6-phosphate <=> D-Fructose 6-phosphate (R00772, EC 5.3.1.8). Catalysed by mannose-6-phosphate isomerase: H7849_10895.
2. D-Mannose 6-phosphate <=> D-Mannose 1-phosphate. Reaction R01818. No gene is listed for this step.
3. D-Mannose 1-phosphate <=> GDP-mannose. GTP + D-Mannose 1-phosphate <=> Diphosphate + GDP-mannose (R00885, EC 2.7.7.13). Catalysed by mannose-1-phosphate guanylyltransferase: H7849_10890.
4. GDP-mannose <=> GDP-4-dehydro-6-deoxy-D-mannose. Reaction R00888 (gmd), as in step 1 of reaction sequence 39.
5. GDP-4-dehydro-6-deoxy-D-mannose <=> GDP-4-amino-4,6-dideoxy-alpha-D-mannose. Reaction R10460. No gene is listed for this step.

[Reaction sequence 77 (genes listed for only part of it)]
1. L-Arginine <=> Agmatine. L-Arginine <=> Agmatine + CO2 (R00566, EC 4.1.1.19). Catalysed by arginine decarboxylase: H7849_06530; arginine decarboxylase: H7849_10610.
2. Agmatine <=> Putrescine. Reaction R01157. No gene is listed for this step.
3. New starting compound: S-Adenosyl-L-methionine <=> S-Adenosylmethioninamine. Reaction R00178. No gene is listed for this step.
4. S-Adenosylmethioninamine + Putrescine <=> Spermidine. S-Adenosylmethioninamine + Putrescine <=> 5'-Methylthioadenosine + Spermidine (R01920, EC 2.5.1.16). Catalysed by spermidine synthase: H7849_12010.

[Reaction sequence 78 (genes listed for only part of it)]
1. Putrescine <=> N-Acetylputrescine. Reaction R01156. No gene is listed for this step.
2. N-Acetylputrescine <=> N4-Acetylaminobutanal. N-Acetylputrescine + H2O + Oxygen <=> N4-Acetylaminobutanal + Ammonia + Hydrogen peroxide (R04025, EC 1.4.3.4). Catalysed by monoamine oxidase: H7849_04895, H7849_13560.
3. N4-Acetylaminobutanal <=> 4-Acetamidobutanoate. N4-Acetylaminobutanal + NAD+ + H2O <=> 4-Acetamidobutanoate + NADH + H+ (R05050, EC 1.2.1.3). Catalysed by aldehyde dehydrogenase (NAD+): H7849_11670, H7849_20950, H7849_23385.
4. 4-Acetamidobutanoate <=> 4-Aminobutanoate. Reaction R01987. No gene is listed for this step.

[Reaction sequence 79]
1. Starch <=> D-Glucose 1-phosphate. Starch + Orthophosphate <=> Amylose + D-Glucose 1-phosphate (R02111, EC 2.4.1.1). Catalysed by glycogen phosphorylase: H7849_14000, glgP (H7849_14225), glgP (H7849_22290); 4-alpha-glucanotransferase: malQ (H7849_10820).
2. D-Glucose 1-phosphate <=> D-Glucose 6-phosphate (R08639, EC 5.4.2.2). Catalysed by phosphoglucomutase: H7849_13995.

[Reaction sequence 80 (genes listed for only part of it)]
1. 1,6-Anhydro-N-acetyl-beta-muramate <=> N-Acetylmuramic acid 6-phosphate. ATP + 1,6-Anhydro-N-acetyl-beta-muramate + H2O <=> ADP + N-Acetylmuramic acid 6-phosphate (R12755, EC 2.7.1.170). Catalysed by anhydro-N-acetylmuramic acid kinase: H7849_03220.
2. N-Acetylmuramic acid 6-phosphate <=> N-Acetylmuramate. Reaction R11785. No gene is listed for this step.
3. N-Acetylmuramate <=> N-Acetylmuramic acid alpha-1-phosphate. Reaction R11024. No gene is listed for this step.
4. N-Acetylmuramic acid alpha-1-phosphate <=> UDP-N-acetylmuramate. N-Acetylmuramic acid alpha-1-phosphate + UTP <=> UDP-N-acetylmuramate + Diphosphate (R11025, EC 2.7.7.99). Catalysed by N-acetyl-alpha-D-muramate 1-phosphate uridylyltransferase: H7849_01370.

[Further reactions]
* (S)-3-Hydroxyhexadecanoyl-CoA <=> 3-Oxopalmitoyl-CoA. (S)-3-Hydroxyhexadecanoyl-CoA + NAD+ <=> 3-Oxopalmitoyl-CoA + NADH + H+ (R04737, EC 1.1.1.35). Catalysed by 3-hydroxyacyl-CoA dehydrogenase: H7849_10965.
* 3-Oxopalmitoyl-CoA <=> Tetradecanoyl-CoA + Acetyl-CoA. Tetradecanoyl-CoA + Acetyl-CoA <=> CoA + 3-Oxopalmitoyl-CoA (R03991, EC 2.3.1.16). Catalysed by acetyl-CoA acyltransferase: H7849_10955.
* (S)-3-Hydroxytetradecanoyl-CoA <=> 3-Oxotetradecanoyl-CoA. (S)-3-Hydroxytetradecanoyl-CoA + NAD+ <=> 3-Oxotetradecanoyl-CoA + NADH (R04739, EC 1.1.1.35). Catalysed by 3-hydroxyacyl-CoA dehydrogenase: H7849_10965.
* 3-Oxotetradecanoyl-CoA <=> Lauroyl-CoA + Acetyl-CoA. Lauroyl-CoA + Acetyl-CoA <=> CoA + 3-Oxotetradecanoyl-CoA (R03858, EC 2.3.1.16). Catalysed by acetyl-CoA acyltransferase: H7849_10955.
* (S)-3-Hydroxydodecanoyl-CoA <=> 3-Oxododecanoyl-CoA. (S)-3-Hydroxydodecanoyl-CoA + NAD+ <=> 3-Oxododecanoyl-CoA + NADH + H+ (R04741, EC 1.1.1.35). Catalysed by 3-hydroxyacyl-CoA dehydrogenase: H7849_10965.
* 3-Oxododecanoyl-CoA <=> Decanoyl-CoA + Acetyl-CoA. Decanoyl-CoA + Acetyl-CoA <=> CoA + 3-Oxododecanoyl-CoA (R04742, EC 2.3.1.16). Catalysed by acetyl-CoA acyltransferase: H7849_10955.
* (S)-Hydroxydecanoyl-CoA <=> 3-Oxodecanoyl-CoA. (S)-Hydroxydecanoyl-CoA + NAD+ <=> 3-Oxodecanoyl-CoA + NADH + H+ (R04743, EC 1.1.1.35). Catalysed by 3-hydroxyacyl-CoA dehydrogenase: H7849_10965.
* 3-Oxodecanoyl-CoA <=> Octanoyl-CoA + Acetyl-CoA. Octanoyl-CoA + Acetyl-CoA <=> CoA + 3-Oxodecanoyl-CoA (R03778, EC 2.3.1.16). Catalysed by acetyl-CoA acyltransferase: H7849_10955.
* (S)-3-Hydroxyoctanoyl-CoA <=> 3-Oxooctanoyl-CoA. (S)-3-Hydroxyoctanoyl-CoA + NAD+ <=> 3-Oxooctanoyl-CoA + NADH + H+ (R04745, EC 1.1.1.35). Catalysed by 3-hydroxyacyl-CoA dehydrogenase: H7849_10965.
* 3-Oxooctanoyl-CoA <=> Hexanoyl-CoA + Acetyl-CoA. Hexanoyl-CoA + Acetyl-CoA <=> CoA + 3-Oxooctanoyl-CoA (R04747, EC 2.3.1.16). Catalysed by acetyl-CoA acyltransferase: H7849_10955.
* (S)-Hydroxyhexanoyl-CoA <=> 3-Oxohexanoyl-CoA. (S)-Hydroxyhexanoyl-CoA + NAD+ <=> 3-Oxohexanoyl-CoA + NADH + H+ (R04748, EC 1.1.1.35). Catalysed by 3-hydroxyacyl-CoA dehydrogenase: H7849_10965.
* 3-Oxohexanoyl-CoA <=> Butanoyl-CoA + Acetyl-CoA. Acetyl-CoA + Butanoyl-CoA <=> CoA + 3-Oxohexanoyl-CoA (R01177, EC 2.3.1.16, 2.3.1.9). Catalysed by acetyl-CoA C-acetyltransferase: H7849_00010; acetyl-CoA acyltransferase: H7849_10955.
* Crotonoyl-CoA <=> (S)-3-Hydroxybutanoyl-CoA. (S)-3-Hydroxybutanoyl-CoA <=> Crotonoyl-CoA + H2O (R03026, EC 4.2.1.150). Catalysed by short-chain-enoyl-CoA hydratase: H7849_18325.
* (S)-3-Hydroxybutanoyl-CoA <=> Acetoacetyl-CoA. (S)-3-Hydroxybutanoyl-CoA + NAD+ <=> Acetoacetyl-CoA + NADH + H+ (R01975, EC 1.1.1.35). Catalysed by 3-hydroxyacyl-CoA dehydrogenase: H7849_10965.
* Acetoacetyl-CoA <=> Acetyl-CoA. 2 Acetyl-CoA <=> CoA + Acetoacetyl-CoA (R00238, EC 2.3.1.16, 2.3.1.9). Catalysed by acetyl-CoA C-acetyltransferase: H7849_00010; acetyl-CoA acyltransferase: H7849_10955.
* 2-Hydroxy-2,4-pentadienoate <=> 4-Hydroxy-2-oxopentanoate. 2-Hydroxy-2,4-pentadienoate + H2O <=> 4-Hydroxy-2-oxopentanoate (R02601, EC 4.2.1.80). Catalysed by 2-keto-4-pentenoate hydratase: H7849_26005.
* 3-Oxo-OPC8-CoA <=> OPC6-CoA. OPC6-CoA + Acetyl-CoA <=> CoA + 3-Oxo-OPC8-CoA (R07891, EC 2.3.1.16). Catalysed by acetyl-CoA acyltransferase: H7849_10955.
* 3-Oxo-OPC6-CoA <=> OPC4-CoA. OPC4-CoA + Acetyl-CoA <=> CoA + 3-Oxo-OPC6-CoA (R07895, EC 2.3.1.16). Catalysed by acetyl-CoA acyltransferase: H7849_10955.
* 3-Oxo-OPC4-CoA <=> (+)-7-Isojasmonic acid CoA. (+)-7-Isojasmonic acid CoA + Acetyl-CoA <=> CoA + 3-Oxo-OPC4-CoA (R07899, EC 2.3.1.16). Catalysed by acetyl-CoA acyltransferase: H7849_10955.
* (2S)-Ethylmalonyl-CoA <=> (2R)-Ethylmalonyl-CoA (R09979, EC 5.1.99.1). Catalysed by methylmalonyl-CoA/ethylmalonyl-CoA epimerase: mce.
* 2-Oxoglutarate <=> L-Glutamate. L-Glutamate + NADP+ + H2O <=> 2-Oxoglutarate + Ammonia + NADPH + H+ (R00248, EC 1.4.1.13, 1.4.1.3). Catalysed by glutamate dehydrogenase (NAD(P)+): H7849_02660; glutamate synthase (NADPH) small chain: H7849_15885.
* D-Erythrose 4-phosphate + Glycerone phosphate <=> Sedoheptulose 1,7-bisphosphate. Sedoheptulose 1,7-bisphosphate <=> Glycerone phosphate + D-Erythrose 4-phosphate (R01829, EC 4.1.2.13). Catalysed by fructose-bisphosphate aldolase, class II: H7849_20085.
* 6-(Hydroxymethyl)-7,8-dihydropterin <=> 6-Hydroxymethyl-7,8-dihydropterin diphosphate. ATP + 6-(Hydroxymethyl)-7,8-dihydropterin <=> AMP + 6-Hydroxymethyl-7,8-dihydropterin diphosphate (R03503, EC 2.7.6.3). Catalysed by 2-amino-4-hydroxy-6-hydroxymethyldihydropteridine diphosphokinase: folK (H7849_20960).
* 6-(Hydroxymethyl)-7,8-dihydropterin <=> Dihydropteroate. 6-(Hydroxymethyl)-7,8-dihydropterin + 4-Aminobenzoate <=> Dihydropteroate + H2O (R03066, EC 2.5.1.15). Catalysed by dihydropteroate synthase: folP (H7849_19515).
* 6-Hydroxymethyl-7,8-dihydropterin diphosphate <=> Dihydropteroate. 6-Hydroxymethyl-7,8-dihydropterin diphosphate + 4-Aminobenzoate <=> Diphosphate + Dihydropteroate (R03067, EC 2.5.1.15). Catalysed by dihydropteroate synthase: folP.
* Dihydropteroate <=> Dihydrofolate. ATP + Dihydropteroate + L-Glutamate <=> ADP + Orthophosphate + Dihydrofolate (R02237, EC 6.3.2.12, 6.3.2.17). Catalysed by dihydrofolate synthase / folylpolyglutamate synthase: H7849_21020.
* 5'-Methylthioadenosine <=> 5-Methylthio-D-ribose. 5'-Methylthioadenosine + H2O <=> Adenine + 5-Methylthio-D-ribose (R01401, EC 3.2.2.9). Catalysed by adenosylhomocysteine nucleosidase: H7849_03120.
* 5'-Methylthioadenosine <=> S-Methyl-5-thio-D-ribose 1-phosphate. 5'-Methylthioadenosine + Orthophosphate <=> Adenine + S-Methyl-5-thio-D-ribose 1-phosphate (R01402, EC 2.4.2.28). Catalysed by 5'-methylthioadenosine phosphorylase: mtnP (H7849_14690); purine-nucleoside/S-methyl-5'-thioadenosine phosphorylase / adenosine deaminase: pgeF.
* S-Methyl-5-thio-D-ribose 1-phosphate <=> S-Methyl-5-thio-D-ribulose 1-phosphate (R04420, EC 5.3.1.23). Catalysed by methylthioribose-1-phosphate isomerase: mtnA (H7849_06645).
* Geranylgeranyl diphosphate <=> Prephytoene diphosphate. 2 Geranylgeranyl diphosphate <=> Diphosphate + Prephytoene diphosphate (R02065, EC 2.5.1.32). Catalysed by 15-cis-phytoene synthase: H7849_03140.
* Prephytoene diphosphate <=> 15-cis-Phytoene. Prephytoene diphosphate <=> Diphosphate + 15-cis-Phytoene (R04218, EC 2.5.1.32). Catalysed by 15-cis-phytoene synthase: H7849_03140.
* trans-Anhydromevalonate 5-phosphate <=> Isopentenyl phosphate. trans-Anhydromevalonate 5-phosphate <=> Isopentenyl phosphate + CO2 (R12895, EC 4.1.1.126). Catalysed by flavin prenyltransferase: H7849_09460.
* (5S,6S)-6-Amino-5-hydroxycyclohexa-1,3-diene-1-carboxylate <=> (1R,6S)-6-Amino-5-oxocyclohex-2-ene-1-carboxylate (R09707, EC 5.3.3.17). Catalysed by trans-2,3-dihydro-3-hydroxyanthranilate isomerase: H7849_18975.
* 5-Oxopentanoate <=> Glutarate. 5-Oxopentanoate + NAD+ + H2O <=> Glutarate + NADH + H+ (R02401, EC 1.2.1.20). Catalysed by succinate-semialdehyde dehydrogenase / glutarate-semialdehyde dehydrogenase: H7849_21945.
* (S)-2-Hydroxyglutarate <=> 2-Oxoglutarate. (S)-2-Hydroxyglutarate + Quinone <=> 2-Oxoglutarate + Hydroquinone (R12217, EC 1.1.5.13). Catalysed by (S)-2-hydroxyglutarate dehydrogenase: lhgO (H7849_05860).
* Glutaryl-CoA <=> Crotonoyl-CoA. Glutaryl-CoA + Electron-transferring flavoprotein <=> Crotonoyl-CoA + Reduced electron-transferring flavoprotein + CO2 (R02488, EC 1.3.8.6). Catalysed by glutaryl-CoA dehydrogenase: H7849_03910.
* (1R,6R)-6-Hydroxy-2-succinylcyclohexa-2,4-diene-1-carboxylate <=> 2-Succinylbenzoate. 2-Succinylbenzoate + H2O <=> (1R,6R)-6-Hydroxy-2-succinylcyclohexa-2,4-diene-1-carboxylate (R04031, EC 4.2.1.113). Catalysed by o-succinylbenzoate synthase: menC (H7849_13630).
* 2-Phosphoglycolate <=> Glycolate. 2-Phosphoglycolate + H2O <=> Glycolate + Orthophosphate (R01334, EC 3.1.3.18). Catalysed by phosphoglycolate phosphatase: H7849_03445.
* Uridine <=> alpha-D-Ribose 1-phosphate. Uridine + Orthophosphate <=> Uracil + alpha-D-Ribose 1-phosphate (R01876, EC 2.4.2.2). Catalysed by pyrimidine-nucleoside phosphorylase: H7849_04820.
* D-Ribulose 1-phosphate <=> Glycerone phosphate. D-Ribulose 1-phosphate <=> Glycerone phosphate + Glycolaldehyde (R12696, EC 4.1.2.17). Catalysed by L-fuculose-phosphate aldolase: H7849_17705.
* Demethylmenaquinol <=> Menaquinol. Demethylmenaquinol + S-Adenosyl-L-methionine <=> Menaquinol + S-Adenosyl-L-homocysteine (R09736, EC 2.1.1.163). Catalysed by demethylmenaquinone methyltransferase / 2-methoxy-6-polyprenyl-1,4-benzoquinol methylase: H7849_24540.
* Xylitol <=> D-Xylulose. Xylitol + NAD+ <=> D-Xylulose + NADH + H+ (R01896, EC 1.1.1.14). Catalysed by L-iditol 2-dehydrogenase: H7849_03125, H7849_03130, H7849_03230, H7849_11300.
* D-Xylulose <=> D-Xylulose 5-phosphate. ATP + D-Xylulose <=> ADP + D-Xylulose 5-phosphate (R01639, EC 2.7.1.17). Catalysed by xylulokinase: xylB (H7849_13745).
* Cob(II)yrinate a,c diamide <=> Adenosyl cobyrinate a,c diamide. 2 ATP + 2 Cob(II)yrinate a,c diamide + [Reduced NADPH---hemoprotein reductase] <=> 2 Triphosphate + 2 Adenosyl cobyrinate a,c diamide + [Oxidized NADPH---hemoprotein reductase] (R12184, EC 2.5.1.17). Catalysed by cob(I)alamin adenosyltransferase: cobO (H7849_20985).
* 4-Methylbenzyl alcohol <=> p-Tolualdehyde. 4-Methylbenzyl alcohol + NAD+ <=> p-Tolualdehyde + NADH + H+ (R05282, EC 1.1.1.90). Catalysed by aryl-alcohol dehydrogenase: H7849_10295, H7849_21955.
* 2-Methylbenzyl alcohol <=> 2-Methylbenzaldehyde. 2-Methylbenzyl alcohol + NAD+ <=> 2-Methylbenzaldehyde + NADH + H+ (R05348, EC 1.1.1.90). Catalysed by aryl-alcohol dehydrogenase: H7849_10295, H7849_21955.
* 3-Methylbenzyl alcohol <=> 3-Methylbenzaldehyde. 3-Methylbenzyl alcohol + NAD+ <=> 3-Methylbenzaldehyde + NADH + H+ (R05347, EC 1.1.1.90). Catalysed by aryl-alcohol dehydrogenase: H7849_10295, H7849_21955.
* Tetracycline <=> Chlortetracycline. Tetracycline + FADH2 + Cl- + Oxygen + H+ <=> Chlortetracycline + FAD + 2 H2O (R11478, EC 1.14.19.49). Catalysed by tetracycline 7-halogenase / FADH2 O2-dependent halogenase: H7849_12765.
* (3S)-3-Hydroxyadipyl-CoA <=> 3-Oxoadipyl-CoA. (3S)-3-Hydroxyadipyl-CoA + NAD+ <=> 3-Oxoadipyl-CoA + NADH + H+ (R06941, EC 1.1.1.157). Catalysed by 3-hydroxybutyryl-CoA dehydrogenase: H7849_24735.
* 3-Oxoadipyl-CoA <=> Succinyl-CoA. Succinyl-CoA + Acetyl-CoA <=> CoA + 3-Oxoadipyl-CoA (R00829, EC 2.3.1.16). Catalysed by acetyl-CoA acyltransferase: H7849_10955.
* L-Tryptophan <=> L-Formylkynurenine. L-Tryptophan + Oxygen <=> L-Formylkynurenine (R00678, EC 1.13.11.11). Catalysed by tryptophan 2,3-dioxygenase: H7849_11570.
* L-Leucine <=> 4-Methyl-2-oxopentanoate. L-Leucine + 2-Oxoglutarate <=> 4-Methyl-2-oxopentanoate + L-Glutamate (R01090, EC 2.6.1.42). Catalysed by branched-chain amino acid aminotransferase: H7849_16630.
* 4-Methyl-2-oxopentanoate + Thiamin diphosphate <=> 3-Methyl-1-hydroxybutyl-ThPP + CO2 (R07601, EC 1.2.4.4). Catalysed by 2-oxoisovalerate dehydrogenase E1 component: H7849_11190.
* 3-Methyl-1-hydroxybutyl-ThPP + Enzyme N6-(lipoyl)lysine <=> [Dihydrolipoyllysine-residue (2-methylpropanoyl)transferase] S-(3-methylbutanoyl)dihydrolipoyllysine + Thiamin diphosphate (R07602, EC 1.2.4.4). Catalysed by 2-oxoisovalerate dehydrogenase E1 component: H7849_11190.
* (S)-3-Hydroxy-3-methylglutaryl-CoA <=> Acetoacetate. (S)-3-Hydroxy-3-methylglutaryl-CoA <=> Acetyl-CoA + Acetoacetate (R01360, EC 4.1.3.4). Catalysed by hydroxymethylglutaryl-CoA lyase: H7849_05120.
* GDP-mannose <=> GDP-L-galactose (R00889, EC 5.1.3.18). Catalysed by GDP-D-mannose 3', 5'-epimerase: H7849_07845.
* N-Acetyl-L-citrulline <=> L-Citrulline. N-Acetyl-L-citrulline + H2O <=> Acetate + L-Citrulline (R09107, EC 3.5.1.16). Catalysed by acetylornithine deacetylase: argE.
* Anthraniloyl-CoA <=> 2-Methylquinolin-4-ol. Anthraniloyl-CoA + 2 Malonyl-CoA <=> 2-Methylquinolin-4-ol + 3 CO2 + 3 CoA (R12049, EC 2.3.1.-). Catalysed by acyl carrier protein: H7849_06000, acpP (H7849_20475), acpP (H7849_22825).
* Indoleglycerol phosphate <=> Indole. Indoleglycerol phosphate <=> Indole + D-Glyceraldehyde 3-phosphate (R02340, EC 4.2.1.20). Catalysed by tryptophan synthase alpha chain: H7849_23730; tryptophan synthase beta chain: trpB.
* Nitric oxide <=> Nitrous oxide. 2 Nitric oxide + 2 Ferrocytochrome c + 2 H+ <=> Nitrous oxide + 2 Ferricytochrome c + H2O (R00294, EC 1.7.2.5). Catalysed by nitric oxide reductase subunit B: H7849_15315.
* Acetate <=> Acetyl-CoA. ATP + Acetate + CoA <=> AMP + Diphosphate + Acetyl-CoA (R00235, EC 6.2.1.1). Catalysed by acetyl-CoA synthetase: acs (H7849_00920).
* CO2 <=> Formate. Formate + NADP+ <=> CO2 + NADPH + H+ (R00134, EC 1.17.1.10). Catalysed by formate dehydrogenase (NADP+) alpha subunit: nuoG (H7849_06915).
* 5,10-Methylenetetrahydrofolate <=> 5-Methyltetrahydrofolate. 5-Methyltetrahydrofolate + NAD+ <=> 5,10-Methylenetetrahydrofolate + NADH + H+ (R07168, EC 1.5.1.54). Catalysed by methionine synthase / methylenetetrahydrofolate reductase (NADH): H7849_08850.
* L-Tryptophan <=> Tryptamine. L-Tryptophan <=> Tryptamine + CO2 (R00685, EC 4.1.1.105, 4.1.1.28). Catalysed by aromatic-L-amino-acid/L-tryptophan decarboxylase: H7849_11655.
* 2-trans,6-trans-Farnesal <=> Farnesoic acid. 2-trans,6-trans-Farnesal + NAD+ + H2O <=> Farnesoic acid + NADH + H+ (R08146, EC 1.2.1.3). Catalysed by aldehyde dehydrogenase (NAD+): H7849_11670, H7849_20950, H7849_23385.
* L-Threonine <=> 2-Oxobutanoate. L-Threonine <=> 2-Oxobutanoate + Ammonia (R00996, EC 4.3.1.19). Catalysed by threonine dehydratase: H7849_00355, H7849_08920, H7849_25740.
* (Gal)1 (GlcNAc)2 (S)1 <=> (Gal)1 (GlcNAc)1 (S)1. G13074 + H2O <=> G01391 + N-Acetyl-D-glucosamine (R07809, EC 3.2.1.52). Catalysed by hexosaminidase: H7849_10905, H7849_11385.
* (Gal)1 (GlcNAc)2 (S)2 <=> (Gal)1 (GlcNAc)1 (S)1. G13073 + H2O <=> G01391 + N-Acetyl-D-glucosamine 6-sulfate (R07810, EC 3.2.1.52). Catalysed by hexosaminidase: H7849_10905, H7849_11385.
* S-Adenosyl-L-homocysteine <=> S-Ribosyl-L-homocysteine. S-Adenosyl-L-homocysteine + H2O <=> S-Ribosyl-L-homocysteine + Adenine (R00194, EC 3.2.2.9). Catalysed by adenosylhomocysteine nucleosidase: H7849_03120.
* 7,8-Dihydroneopterin 3'-triphosphate <=> 6-Pyruvoyltetrahydropterin. 7,8-Dihydroneopterin 3'-triphosphate <=> 6-Pyruvoyltetrahydropterin + Triphosphate (R04286, EC 4.2.3.12). Catalysed by 6-pyruvoyltetrahydropterin/6-carboxytetrahydropterin synthase: queD, H7849_05360, H7849_05365.
* L-Tyrosine <=> Tyramine. L-Tyrosine <=> Tyramine + CO2 (R00736, EC 4.1.1.25, 4.1.1.28). Catalysed by aromatic-L-amino-acid/L-tryptophan decarboxylase: H7849_11655; tyrosine decarboxylase / aspartate 1-decarboxylase: H7849_22275.
* (2R)-3-Sulfolactate <=> 3-Sulfopyruvate. (2R)-3-Sulfolactate + NAD+ <=> 3-Sulfopyruvate + NADH + H+ (R07136, EC 1.1.1.37). Catalysed by malate dehydrogenase: mdh, H7849_23925.
* L-Arginine <=> L-Ornithine + Urea. L-Arginine + H2O <=> L-Ornithine + Urea (R00551, EC 3.5.3.1). Catalysed by arginase: rocF (H7849_18630).

Name of this pathway: Metabolic pathways - Alloacidobacterium dinghuense
KEGG pathway adin01100
